Pathway: 2-Oxocarboxylic acid metabolism - Corynebacterium sp. ATCC 6931
KEGG pathway coa01210
Organism: Corynebacterium sp. ATCC 6931 (Prokaryotes > Bacteria > Actinomycetota > Corynebacterium)
The steps and any description are KEGG's general ones. This genome's genes are matched to them by orthology.
Class: Pathway map

2-Oxocarboxylic acids, also called 2-oxo acids and alpha-keto acids, are the most elementary set of metabolites that includes pyruvate (2-oxopropanoate), 2-oxobutanoate, oxaloacetate (2-oxosuccinate) and 2-oxoglutarate. This diagram illustrates the architecture of chain extension and modification reaction modules for 2-oxocarboxylic acids. The chain extension module RM001 is a tricarboxylic pathway where acetyl-CoA derived carbon is used to extend the chain length by one. The chain modification modules RM002 (including RM032) and RM033, together with a reductive amination step (RC00006 or RC00036), generate basic and branched-chain amino acids, respectively. The modification module RM030 is used in the biosynthesis of glucosinolates, a class of plant secondary metabolites, for conversion to oxime followed by addition of thio-glucose moiety. Furthermore, the chain extension from 2-oxoadipate to 2-oxosuberate is followed by coenzyme B biosynthesis in methonogenic archaea.

Valine/isoleucine biosynthesis, pyruvate => valine / 2-oxobutanoate => isoleucine (module M00019, complete in this genome):
1) Pyruvate => (S)-2-Acetolactate. (S)-2-Acetolactate + CO2 <=> 2 Pyruvate (R00226, EC 2.2.1.6). Catalysed by acetolactate synthase I/II/III large subunit: ilvB (DR71_1918), DR71_358; acetolactate synthase I/III small subunit: ilvN (DR71_1919).
2) (S)-2-Acetolactate <=> 3-Hydroxy-3-methyl-2-oxobutanoic acid (R05071, EC 1.1.1.86). Catalysed by ketol-acid reductoisomerase: ilvC (DR71_1920).
3) 3-Hydroxy-3-methyl-2-oxobutanoic acid => (R)-2,3-Dihydroxy-3-methylbutanoate. (R)-2,3-Dihydroxy-3-methylbutanoate + NADP+ <=> 3-Hydroxy-3-methyl-2-oxobutanoic acid + NADPH + H+ (R04440, EC 1.1.1.86). Catalysed by ketol-acid reductoisomerase: ilvC.
Alternative to steps 2-3: (S)-2-Acetolactate => (R)-2,3-Dihydroxy-3-methylbutanoate. (R)-2,3-Dihydroxy-3-methylbutanoate + NADP+ <=> (S)-2-Acetolactate + NADPH + H+ (R04439, EC 1.1.1.86). Catalysed by ketol-acid reductoisomerase: ilvC.
4) (R)-2,3-Dihydroxy-3-methylbutanoate => 3-Methyl-2-oxobutanoic acid. (R)-2,3-Dihydroxy-3-methylbutanoate <=> 3-Methyl-2-oxobutanoic acid + H2O (R04441, EC 4.2.1.9). Catalysed by dihydroxy-acid dehydratase: ilvD (DR71_1915).
5) 3-Methyl-2-oxobutanoic acid <=> L-Valine. L-Valine + 2-Oxoglutarate <=> 3-Methyl-2-oxobutanoic acid + L-Glutamate (R01214, EC 2.6.1.42). Catalysed by branched-chain amino acid aminotransferase: ilvE (DR71_334).
6) New starting compound: 2-Oxobutanoate => (S)-2-Aceto-2-hydroxybutanoate. Pyruvate + 2-Oxobutanoate <=> (S)-2-Aceto-2-hydroxybutanoate + CO2 (R08648, EC 2.2.1.6). Catalysed by acetolactate synthase I/II/III large subunit: ilvB, DR71_358; acetolactate synthase I/III small subunit: ilvN.
7) (S)-2-Aceto-2-hydroxybutanoate <=> (R)-3-Hydroxy-3-methyl-2-oxopentanoate (R05069, EC 1.1.1.86). Catalysed by ketol-acid reductoisomerase: ilvC.
8) (R)-3-Hydroxy-3-methyl-2-oxopentanoate => (R)-2,3-Dihydroxy-3-methylpentanoate. (R)-2,3-Dihydroxy-3-methylpentanoate + NADP+ <=> (R)-3-Hydroxy-3-methyl-2-oxopentanoate + NADPH + H+ (R05068, EC 1.1.1.86). Catalysed by ketol-acid reductoisomerase: ilvC.
9) (R)-2,3-Dihydroxy-3-methylpentanoate => (S)-3-Methyl-2-oxopentanoic acid. (R)-2,3-Dihydroxy-3-methylpentanoate <=> (S)-3-Methyl-2-oxopentanoic acid + H2O (R05070, EC 4.2.1.9). Catalysed by dihydroxy-acid dehydratase: ilvD.
10) (S)-3-Methyl-2-oxopentanoic acid <=> L-Isoleucine. L-Isoleucine + 2-Oxoglutarate <=> (S)-3-Methyl-2-oxopentanoic acid + L-Glutamate (R02199, EC 2.6.1.42). Catalysed by branched-chain amino acid aminotransferase: ilvE.

Citrate cycle, first carbon oxidation, oxaloacetate => 2-oxoglutarate (module M00010, complete in this genome):
1) Oxaloacetate + Acetyl-CoA => Citrate. Citrate + CoA <=> Acetyl-CoA + H2O + Oxaloacetate (R00351, EC 2.3.3.1). Catalysed by citrate synthase: gltA (DR71_647).
2) Citrate => Isocitrate. Citrate <=> cis-Aconitate + H2O (R01325, EC 4.2.1.3). Catalysed by aconitate hydratase: acnA (DR71_26). Then: Isocitrate <=> cis-Aconitate + H2O (R01900, EC 4.2.1.3). Catalysed by aconitate hydratase: acnA. Alternatively: Citrate <=> Isocitrate (R01324, EC 4.2.1.3). Catalysed by aconitate hydratase: acnA.
3) Isocitrate => 2-Oxoglutarate. Isocitrate + NADP+ <=> Oxalosuccinate + NADPH + H+ (R01899, EC 1.1.1.42). Catalysed by isocitrate dehydrogenase: DR71_1530. Then: Oxalosuccinate <=> 2-Oxoglutarate + CO2 (R00268, EC 1.1.1.42). Catalysed by isocitrate dehydrogenase: DR71_1530. Alternatively: Isocitrate + NADP+ <=> 2-Oxoglutarate + CO2 + NADPH + H+ (R00267, EC 1.1.1.42). Catalysed by isocitrate dehydrogenase: DR71_1530.

Ornithine biosynthesis, glutamate => ornithine (module M00028, complete in this genome):
1) L-Glutamate => N-Acetyl-L-glutamate. Acetyl-CoA + L-Glutamate <=> CoA + N-Acetyl-L-glutamate (R00259, EC 2.3.1.1). Catalysed by glutamate N-acetyltransferase / amino-acid N-acetyltransferase: argJ (DR71_168); N-acetylglutamate synthase: DR71_834.
2) N-Acetyl-L-glutamate => N-Acetyl-L-glutamate 5-phosphate. ATP + N-Acetyl-L-glutamate <=> ADP + N-Acetyl-L-glutamate 5-phosphate (R02649, EC 2.7.2.8). Catalysed by acetylglutamate kinase: argB (DR71_167).
3) N-Acetyl-L-glutamate 5-phosphate => N-Acetyl-L-glutamate 5-semialdehyde. N-Acetyl-L-glutamate 5-semialdehyde + Orthophosphate + NADP+ <=> N-Acetyl-L-glutamate 5-phosphate + NADPH + H+ (R03443, EC 1.2.1.38). Catalysed by N-acetyl-gamma-glutamyl-phosphate reductase: argC (DR71_169).
4) N-Acetyl-L-glutamate 5-semialdehyde => N-Acetylornithine. N-Acetylornithine + 2-Oxoglutarate <=> N-Acetyl-L-glutamate 5-semialdehyde + L-Glutamate (R02283, EC 2.6.1.11). Catalysed by acetylornithine/N-succinyldiaminopimelate aminotransferase: argD (DR71_166).
5) N-Acetylornithine => L-Ornithine. N-Acetylornithine + L-Glutamate <=> L-Ornithine + N-Acetyl-L-glutamate (R02282, EC 2.3.1.35). Catalysed by glutamate N-acetyltransferase / amino-acid N-acetyltransferase: argJ.

Leucine biosynthesis, 2-oxoisovalerate => 2-oxoisocaproate (module M00432, complete in this genome):
1) 3-Methyl-2-oxobutanoic acid + Acetyl-CoA => alpha-Isopropylmalate. alpha-Isopropylmalate + CoA <=> Acetyl-CoA + 3-Methyl-2-oxobutanoic acid + H2O (R01213, EC 2.3.3.13). Catalysed by 2-isopropylmalate synthase: leuA (DR71_1236).
2) alpha-Isopropylmalate => (2R,3S)-3-Isopropylmalate. alpha-Isopropylmalate <=> 2-Isopropylmaleate + H2O (R03968, EC 4.2.1.33). Catalysed by 3-isopropylmalate/(R)-2-methylmalate dehydratase large subunit: leuC (DR71_1956); 3-isopropylmalate/(R)-2-methylmalate dehydratase small subunit: leuD (DR71_1957). Then: (2R,3S)-3-Isopropylmalate <=> 2-Isopropylmaleate + H2O (R04001, EC 4.2.1.33). Catalysed by 3-isopropylmalate/(R)-2-methylmalate dehydratase large subunit: leuC; 3-isopropylmalate/(R)-2-methylmalate dehydratase small subunit: leuD.
3) (2R,3S)-3-Isopropylmalate => 4-Methyl-2-oxopentanoate. (2R,3S)-3-Isopropylmalate + NAD+ <=> (2S)-2-Isopropyl-3-oxosuccinate + NADH + H+ (R04426, EC 1.1.1.85). Catalysed by 3-isopropylmalate dehydrogenase: DR71_1927. Then: 4-Methyl-2-oxopentanoate + CO2 <=> (2S)-2-Isopropyl-3-oxosuccinate (R01652). Non-enzymatic.

Isoleucine biosynthesis, pyruvate => 2-oxobutanoate (module M00535, partly present):
1) Pyruvate => (R)-2-Methylmalate. Reaction R07399. No gene is listed for this step.
2) (R)-2-Methylmalate => 2-Methylmaleate. (R)-2-Methylmalate <=> 2-Methylmaleate + H2O (R03896, EC 4.2.1.35). Catalysed by 3-isopropylmalate/(R)-2-methylmalate dehydratase large subunit: leuC; 3-isopropylmalate/(R)-2-methylmalate dehydratase small subunit: leuD.
3) 2-Methylmaleate => D-erythro-3-Methylmalate. 2-Methylmaleate + H2O <=> D-erythro-3-Methylmalate (R03898, EC 4.2.1.35). Catalysed by 3-isopropylmalate/(R)-2-methylmalate dehydratase large subunit: leuC; 3-isopropylmalate/(R)-2-methylmalate dehydratase small subunit: leuD.
4) D-erythro-3-Methylmalate => 2-Oxobutanoate. 2-Oxobutanoate + CO2 + NADH + H+ <=> D-erythro-3-Methylmalate + NAD+ (R00994, EC 1.1.1.85). Catalysed by 3-isopropylmalate dehydrogenase: DR71_1927.

Further reactions:
L-Aspartate => 4-Phospho-L-aspartate. ATP + L-Aspartate <=> ADP + 4-Phospho-L-aspartate (R00480, EC 2.7.2.4). Catalysed by aspartate kinase: DR71_1241.
4-Phospho-L-aspartate => L-Aspartate 4-semialdehyde. L-Aspartate 4-semialdehyde + Orthophosphate + NADP+ <=> 4-Phospho-L-aspartate + NADPH + H+ (R02291, EC 1.2.1.11). Catalysed by aspartate-semialdehyde dehydrogenase: asd (DR71_1242).
2-Oxoglutarate <=> L-Glutamate. L-Alanine + 2-Oxoglutarate <=> Pyruvate + L-Glutamate (R00258, EC 2.6.1.2). Catalysed by alanine-synthesizing transaminase: DR71_904.
2-Oxoglutarate => Succinyl-CoA. 2-Oxoglutarate + CoA + NAD+ <=> Succinyl-CoA + CO2 + NADH + H+ (R08549, EC 1.2.1.105). Catalysed by dihydrolipoyl dehydrogenase: lpdA (DR71_1332); multifunctional 2-oxoglutarate metabolism enzyme: sucA (DR71_1831).
2-Oxoadipate => Glutaryl-CoA. 2-Oxoadipate + CoA + NAD+ <=> Glutaryl-CoA + CO2 + NADH + H+ (R01933, EC 1.2.1.-). Catalysed by dihydrolipoyl dehydrogenase: lpdA.
Pyruvate => Acetyl-CoA. Pyruvate + CoA + NAD+ <=> Acetyl-CoA + CO2 + NADH + H+ (R00209, EC 1.2.1.104). Catalysed by pyruvate dehydrogenase E1 component: aceE (DR71_379); dihydrolipoyl dehydrogenase: lpdA; pyruvate dehydrogenase E2 component (dihydrolipoyllysine-residue acetyltransferase): sucB (DR71_336).
(S)-2-Acetolactate => (R)-Acetoin. (S)-2-Acetolactate <=> (R)-Acetoin + CO2 (R02948, EC 4.1.1.5). Catalysed by acetolactate decarboxylase: budA (DR71_1818).
3-Methyl-2-oxobutanoic acid => 2-Methylpropanoyl-CoA. 3-Methyl-2-oxobutanoic acid + CoA + NAD+ <=> 2-Methylpropanoyl-CoA + CO2 + NADH + H+ (R01210, EC 1.2.1.25). Catalysed by dihydrolipoyl dehydrogenase: lpdA.
2-Oxobutanoate <=> (S)-2-Aminobutanoate. (S)-2-Aminobutanoate + 2-Oxoglutarate <=> 2-Oxobutanoate + L-Glutamate (R10991, EC 2.6.1.42). Catalysed by branched-chain amino acid aminotransferase: ilvE.
(S)-3-Methyl-2-oxopentanoic acid => (S)-2-Methylbutanoyl-CoA. (S)-3-Methyl-2-oxopentanoic acid + CoA + NAD+ <=> (S)-2-Methylbutanoyl-CoA + CO2 + NADH + H+ (R03171, EC 1.2.1.25). Catalysed by dihydrolipoyl dehydrogenase: lpdA.
alpha-Isopropylmalate => (2R,3S)-3-Isopropylmalate. (2R,3S)-3-Isopropylmalate <=> alpha-Isopropylmalate (R10170, EC 4.2.1.33). Catalysed by 3-isopropylmalate/(R)-2-methylmalate dehydratase large subunit: leuC; 3-isopropylmalate/(R)-2-methylmalate dehydratase small subunit: leuD.
(2R,3S)-3-Isopropylmalate => 4-Methyl-2-oxopentanoate. (2R,3S)-3-Isopropylmalate + NAD+ <=> 4-Methyl-2-oxopentanoate + CO2 + NADH + H+ (R10052, EC 1.1.1.85). Catalysed by 3-isopropylmalate dehydrogenase: DR71_1927.
4-Methyl-2-oxopentanoate <=> L-Leucine. L-Leucine + 2-Oxoglutarate <=> 4-Methyl-2-oxopentanoate + L-Glutamate (R01090, EC 2.6.1.42). Catalysed by branched-chain amino acid aminotransferase: ilvE.
4-Methyl-2-oxopentanoate => 3-Methylbutanoyl-CoA. 4-Methyl-2-oxopentanoate + CoA + NAD+ <=> 3-Methylbutanoyl-CoA + CO2 + NADH + H+ (R01651, EC 1.2.1.25). Catalysed by dihydrolipoyl dehydrogenase: lpdA.
2-(2'-Methylthio)ethylmalic acid <=> 3-(2'-Methylthio)ethylmalic acid (R08620, EC 4.2.1.170). Catalysed by 3-isopropylmalate/(R)-2-methylmalate dehydratase large subunit: leuC.
Links 2-Oxo-5-methylthiopentanoic acid and Homomethionine. 2-Oxo-5-methylthiopentanoic acid + L-Amino acid <=> Homomethionine + 2-Oxo acid (R08622, EC 2.6.1.-). Catalysed by branched-chain amino acid aminotransferase: ilvE.
2-(3'-Methylthio)propylmalic acid <=> 3-(3'-Methylthio)propylmalic acid (R08624, EC 4.2.1.170). Catalysed by 3-isopropylmalate/(R)-2-methylmalate dehydratase large subunit: leuC.
Links 2-Oxo-6-methylthiohexanoic acid and Dihomomethionine. 2-Oxo-6-methylthiohexanoic acid + L-Amino acid <=> Dihomomethionine + 2-Oxo acid (R08626, EC 2.6.1.-). Catalysed by branched-chain amino acid aminotransferase: ilvE.
2-(4'-Methylthio)butylmalic acid <=> 3-(4'-Methylthio)butylmalic acid (R08628, EC 4.2.1.170). Catalysed by 3-isopropylmalate/(R)-2-methylmalate dehydratase large subunit: leuC.
2-(5'-Methylthio)pentylmalic acid <=> 3-(5'-Methylthio)pentylmalic acid (R08634, EC 4.2.1.170). Catalysed by 3-isopropylmalate/(R)-2-methylmalate dehydratase large subunit: leuC.
2-(6'-Methylthio)hexylmalic acid <=> 3-(6'-Methylthio)hexylmalic acid (R08641, EC 4.2.1.170). Catalysed by 3-isopropylmalate/(R)-2-methylmalate dehydratase large subunit: leuC.
2-(7'-Methylthio)heptylmalic acid <=> 3-(7'-Methylthio)heptylmalic acid (R08645, EC 4.2.1.170). Catalysed by 3-isopropylmalate/(R)-2-methylmalate dehydratase large subunit: leuC.

Modules complete in this genome:
Valine/isoleucine biosynthesis, pyruvate => valine / 2-oxobutanoate => isoleucine (M00019)
Ornithine biosynthesis, glutamate => ornithine (M00028)
Citrate cycle, first carbon oxidation, oxaloacetate => 2-oxoglutarate (M00010)
Citrate cycle, second carbon oxidation, 2-oxoglutarate => oxaloacetate (M00011)
Leucine biosynthesis, 2-oxoisovalerate => 2-oxoisocaproate (M00432)
Pyruvate oxidation, pyruvate => acetyl-CoA (M00307)

Related pathways:
Citrate cycle (TCA cycle); Arginine biosynthesis; Alanine, aspartate and glutamate metabolism; Glycine, serine and threonine metabolism; Cysteine and methionine metabolism; Valine, leucine and isoleucine biosynthesis; Lysine biosynthesis; Lysine degradation; Pyruvate metabolism; Propanoate metabolism; Methane metabolism
